Cardiolipin Biosynthesis CL(15:1(9Z)/15:1(9Z)/18:1(9Z)/24:1(11Z)) (SMP0011445, PW012303)

Organism: Saccharomyces cerevisiae
Category: Metabolic

Summary:
The biosynthesis of cardiolipin (CL) begins in the endoplasmic reticulum. Glycerone phosphate interacts with an NADPH resulting in the release of NADP and glycerol 3-phosphate. Glycerol 3-phosphate reacts with glycerol-3-phosphate O-acyltransferase resulting in the release of 1-acyl-sn-glycerol 3-phosphate (lysophosphatidic acid or LysoPA). The resulting compound reacts with an acyl-CoA via lysophosphatidate acyltransferase, resulting in the release of a phosphatidic acid (PA or 1,2-diacyl-sn-glycerol 3-phosphate). Phosphatidic acid is transported to the mitochondrial outer membrane. Once in, it gets transported into the mitochondrial inner membrane. The phosphatidic acid reacts with cytidine triphosphate through a phosphatidate cytidyltransferase resulting in the release of a CDP-diacylglycerol (CDP-DG). The resulting compound reacts with a glycerol 3-phosphate through a CDP-diacylglycerol-glycerol-3-phosphate 3-phosphatidyltransferase resulting in the release of cytidine monophosphate and phosphatidylglycerophosphate (PGP). PGP reacts with phosphatidylglycerophosphatase GEP4 resulting in the release of phosphatidylglycerol (PG). PG reacts with a CDP-DG through a cardiolipin synthase resulting in the release of CL and cytidine monophosphate. Cardiolipin remodelling begins with the removal of an acyl chain to form 1-monolysocardiolipin (1-MLCL) via the lipase Cld1p. This is followed by the enzyme Taz1p transferring an acyl chain from a phospholipid (e.g. phosphatidylcholine) to reform cardiolipin.

Proteins:
Glycerol-3-phosphate O-acyltransferase 2 (GPT2, P36148); Glycerol-3-phosphate O-acyltransferase 1 (SCT1, P32784); acyl-CoA:lyso-phospholipid acyltransferase (ALE1, Q08548); Probable 1-acyl-sn-glycerol-3-phosphate acyltransferase (SLC1, P33333); Lipase 4 (TGL4, P36165); Lysophosphatidic acid:oleoyl-CoA acyltransferase 1 (LOA1, Q06508); Lipase 5 (TGL5, Q12043); CDP-diacylglycerol--glycerol-3-phosphate 3-phosphatidyltransferase (PGS1, P25578); Phosphatidate cytidylyltransferase, mitochondrial (TAM41, P53230); Phosphatidylglycerophosphatase GEP4, mitochondrial (GEP4, P38812); Protein UPS1, mitochondrial (UPS1, Q05776); Mitochondrial distribution and morphology protein 34 (MDM34, P53083); Phosphatidate cytidylyltransferase (CDS1, P38221); Mitochondrial distribution and morphology protein 35 (MDM35, O60200); Maintenance of mitochondrial morphology protein 1 (MMM1, P41800); Mitochondrial distribution and morphology protein 10 (MDM10, P18409); Mitochondrial distribution and morphology protein 12 (MDM12, Q92328); Cardiolipin synthase (CMP-forming) (CRD1, Q07560); lipase Cldp1 (CENPK1137D_3078, N1P9W4); transacylase Taz1p (CENPK1137D_1833, N1NWI7)

Metabolites:
(2E)-Hexadecenoyl-CoA; 1-MLCL(0:0/16:0/16:0/16:0); 1-palmitoylglycerol 3-phosphate; 2-MLCL(16:0/16:0/16:0/0:0); CDP-DG(15:1(9Z)/15:1(9Z)); CDP-DG(18:1(9Z)/24:1(11Z)); CL(15:1(9Z)/15:1(9Z)/18:1(9Z)/24:1(11Z)); Coenzyme A; Cytidine monophosphate; Cytidine triphosphate; Glycerol 3-phosphate; Glycerone phosphate; Hydrogen Ion; NADP; NADPH; PA(15:1(9Z)/15:1(9Z)); PG(15:1(9Z)/15:1(9Z)); PGP(15:1(9Z)/15:1(9Z)); Palmityl-CoA; Phosphate; Pyrophosphate; Water

Reactions and transport:
1. Hydrogen Ion + Glycerone phosphate + NADPH => NADP + Glycerol 3-phosphate
2. (2E)-Hexadecenoyl-CoA + Glycerol 3-phosphate => Coenzyme A + 1-palmitoylglycerol 3-phosphate; enzyme: Glycerol-3-phosphate O-acyltransferase (GPT2, SCT1)
3. Palmityl-CoA + 1-palmitoylglycerol 3-phosphate => Coenzyme A + PA(15:1(9Z)/15:1(9Z)); enzyme: oleoyl-CoA: lysophosphatidate acyltransferase (LOA1, ALE1, TGL4, SLC1, TGL5)
4. Transport: PA(15:1(9Z)/15:1(9Z)) [Mitochondrial Outer Membrane] => PA(15:1(9Z)/15:1(9Z)) [Inner Membrane]; transporter: Ups1/Mdm35p heterodimer (UPS1, MDM35)
5. Transport: PA(15:1(9Z)/15:1(9Z)) [Endoplasmic Reticulum] => PA(15:1(9Z)/15:1(9Z)) [Mitochondrial Outer Membrane]; transporter: ERMES COMPLEX (MMM1, MDM12, MDM10, MDM34)
6. Cytidine triphosphate + Hydrogen Ion + PA(15:1(9Z)/15:1(9Z)) => CDP-DG(15:1(9Z)/15:1(9Z)) + Pyrophosphate; enzyme: Phosphatidate cytidylyltransferase (CDS1, TAM41); EC 2.7.7.41
7. CDP-DG(15:1(9Z)/15:1(9Z)) + Glycerol 3-phosphate => PGP(15:1(9Z)/15:1(9Z)) + Cytidine monophosphate + Hydrogen Ion; enzyme: CDP-diacylglycerol--glycerol-3-phosphate 3-phosphatidyltransferase (PGS1); EC 2.7.8.5
8. PGP(15:1(9Z)/15:1(9Z)) + Water => PG(15:1(9Z)/15:1(9Z)) + Phosphate; enzyme: Phosphatidylglycerophosphatase GEP4, mitochondrial (GEP4); EC 3.1.3.27
9. PG(15:1(9Z)/15:1(9Z)) + CDP-DG(18:1(9Z)/24:1(11Z)) => Cytidine monophosphate + Hydrogen Ion + CL(15:1(9Z)/15:1(9Z)/18:1(9Z)/24:1(11Z)); enzyme: Cardiolipin synthase (CMP-forming) (CRD1); EC 2.7.8.41
10. CL(15:1(9Z)/15:1(9Z)/18:1(9Z)/24:1(11Z)) => CL(15:1(9Z)/15:1(9Z)/18:1(9Z)/24:1(11Z)) (the change is not specified)
11. CL(15:1(9Z)/15:1(9Z)/18:1(9Z)/24:1(11Z)) => 1-MLCL(0:0/16:0/16:0/16:0); enzyme: lipase Cldp1 (CENPK1137D_3078)
12. 1-MLCL(0:0/16:0/16:0/16:0) => 2-MLCL(16:0/16:0/16:0/0:0)
13. 2-MLCL(16:0/16:0/16:0/0:0) => 2-MLCL(16:0/16:0/16:0/0:0) (the change is not specified)
14. 2-MLCL(16:0/16:0/16:0/0:0) => CL(15:1(9Z)/15:1(9Z)/18:1(9Z)/24:1(11Z)); enzyme: transacylase Taz1p (CENPK1137D_1833)